One subsystem of MAG4 (Sahak212/metabolic_models), a genome-scale metabolic model of an organism or community that the file does not name: 3 reactions.

- 2 GSH + Insulin ⇌ Oxidized glutathione + Insulin dithiol in the cytosol. Glutathione:protein-disulfide oxidoreductase (EC 1.8.4.2), no gene assigned.
- Oxidized glutathione + Protein dithiol ⇌ 2 GSH + Protein disulfide in the cytosol. Glutathione:protein-disulfide oxidoreductase (EC 1.8.4.2), no gene assigned.
- 2 GSH + glutaredoxin (oxidized) ⇌ Oxidized glutathione + glutaredoxin (reduced) in the cytosol. glutaredoxin reductase (EC 1.8.4.2), no gene assigned.

Subsystem: glutathione-glutaredoxin redox reactions